A KEGG organism pathway
Organism: Clostridium beijerinckii NCIMB 14988 (Prokaryotes > Bacteria > Clostridia > Clostridium)
The steps and any description are KEGG's general ones. This genome's genes are matched to them by orthology.

Interactions and regulation (reference wiring, genes placed by orthology)
Sulfate/Thiosulfate is linked to the complex of LF65_04699 [cysA] + LF65_04700 [cysW] + LF65_04701 [cysU] (relation type not given).
Orthophosphate is linked to the complex of pstB + LF65_01253 [pstA] + LF65_01252 [pstC] + LF65_01251 [pstS] (relation type not given).
L-Glutamine is linked to the complex of LF65_03138 [glnQ] + LF65_03139 [glnP] + LF65_03141 [glnH] (relation type not given).
Teichoic acid is linked to the complex of LF65_05297 [tagH] + LF65_05298 [tagG] (relation type not given).
Taurine is linked to the complex of LF65_03818 [tauB] + LF65_03820 [tauC] + LF65_03819 [tauA] (relation type not given).
Alkanesulfonate is linked to LF65_00677 [ssuB]/LF65_03303 [ssuB] (relation type not given).
4-Amino-5-hydroxymethyl-2-methylpyrimidine/N-Formyl-4-amino-5-aminomethyl-2-methylpyrimidine is linked to the complex of LF65_02401 [thiX] + LF65_02402 [thiY] (relation type not given).
L-Aspartate/L-Glutamate/L-Glutamine is linked to the complex of LF65_04683 [peb1A] + LF65_04681 [peb1B]/LF65_04682 [peb1B] + glnQ (relation type not given).
Bacitracin is linked to the complex of LF65_02815 [bcrA] + LF65_02816 [bcrB] (relation type not given).
Molybdate is linked to the complex of LF65_02135 [modC] + LF65_02136 [modB] + LF65_02161 [modA] (relation type not given).
L-Cystine is linked to the complex of LF65_03984 [tcyB] + LF65_03985 [tcyA] (relation type not given).
L-Cystine is linked to the complex of LF65_03306 [tcyN]/LF65_03983 [tcyN] + LF65_03307 [tcyM] + LF65_03308 [tcyL] + LF65_03309 [tcyK] (relation type not given).
L-Arginine/L-Lysine/L-Histidine is linked to the complex of LF65_05330 [artQ] + glnQ (relation type not given).
Maltose/Maltodextrin is linked to LF65_00948 [msmX] (relation type not given).
Betaine/Choline/L-Proline is linked to the complex of LF65_02585 [opuA]/LF65_03988 [opuA] + LF65_03990 [opuBD] (relation type not given).
Galactose oligosaccharide/Cyclomaltodextrin/Maltodextrin is linked to LF65_00948 [msmX] (relation type not given).
L-Valine/L-Leucine/L-Isoleucine is linked to the complex of livG + LF65_05722 [livM] (relation type not given).
Melibiose/Raffinose/Isomaltotriose is linked to the complex of LF65_00948 [msmX] + LF65_00791 [msmG]/LF65_00849 [msmG]/LF65_04143 [msmG] + LF65_00847 [msmE]/LF65_05218 [msmE] (relation type not given).
Lactose/L-Arabinose is linked to the complex of LF65_01671 [lacG] + LF65_01356 [lacE]/LF65_01669 [lacE] (relation type not given).
Mannitol/D-Sorbitol is linked to LF65_00948 [msmX] (relation type not given).
D-Methionine is linked to LF65_00709 [metI] (relation type not given).
Sucrose/Maltose/alpha,alpha-Trehalose is linked to LF65_00948 [msmX] (relation type not given).
Oligopeptide is linked to the complex of LF65_05555 [oppF] + LF65_05556 [oppD] + LF65_05557 [oppC] + LF65_05558 [oppB] (relation type not given).
Cellobiose is linked to LF65_00948 [msmX] (relation type not given).
alpha-1,5-L-Arabinobiose/alpha-1,5-L-Arabinotriose/alpha-1,5-L-Arabinotetraose is linked to the complex of LF65_00948 [msmX] + LF65_03176 [araQ] + LF65_03177 [araP] + LF65_03178 [araN] (relation type not given).
Chitobiose is linked to LF65_00948 [msmX] (relation type not given).
Coelichelin/Fe-enterobactin is linked to the complex of LF65_04255 [fagD] + LF65_04254 [fepD] + LF65_04252 [fepC] + LF65_04253 [fepG] (relation type not given).
D-Glucose/D-Mannose is linked to LF65_00948 [msmX] (relation type not given).
Adenosine/Inosine/Uridine is linked to the complex of LF65_04654 [bmpA] + LF65_03519 [nupB] (relation type not given).
Zinc cation is linked to the complex of LF65_04858 [znuC] + LF65_04859 [znuB] + LF65_00548 [znuA] (relation type not given).
L-Arabinose is linked to LF65_01476 [araF] (relation type not given).
Methyl beta-D-galactoside is linked to the complex of LF65_04969 [mglA] + mglC + LF65_00998 [mglB] group (LF65_00998 [mglB], LF65_02534 [mglB], LF65_03022 [mglB], LF65_03035 [mglB], LF65_03337 [mglB], LF65_03538 [mglB], LF65_03545 [mglB]) (relation type not given).
D-Xylose is linked to the complex of LF65_03152 [xylG] + LF65_03151 [xylH] + xylF (relation type not given).
AI-2/D-Ribose/D-Xylose is linked to the complex of LF65_03965 [rbsA]/LF65_04154 [rbsA]/LF65_05586 [rbsA] + LF65_05584 [rbsB] (relation type not given).
D-Galactofuranose is linked to LF65_04996 [ytfR] (relation type not given).
Cobalt ion is linked to the complex of LF65_04188 [cbiO] + LF65_04186 [cbiN] (relation type not given).
Nickel is linked to LF65_04188 [cbiO] (relation type not given).
Biotin is linked to LF65_02076 [bioY] (relation type not given).
Biotin is linked to the complex of LF65_00221 [ecfT] + LF65_00219 [ecfA1] + LF65_02076 [bioY] + LF65_00220 [ecfA2] (relation type not given).
sn-Glycerol 3-phosphate is linked to the complex of LF65_02738 [ugpC] + LF65_02740 [ugpE] + LF65_02739 [ugpA] + LF65_02741 [ugpB] (relation type not given).

Genes
livG (LF65_01908): branched-chain amino acid transport system ATP-binding protein [K01995]
livG (LF65_02709): branched-chain amino acid transport system ATP-binding protein [K01995]
livG (LF65_05723): branched-chain amino acid transport system ATP-binding protein [K01995]
LF65_05722: ABC transporter [K01998]
LF65_04188: ATP-binding protein [K02006]
LF65_04186: cobalt/nickel transport protein [K02009]
LF65_02135: ABC transporter [K02017; EC 7.3.2.5]
LF65_02136: molybdate transport system permease protein [K02018]
LF65_02161: molybdate transport system substrate-binding protein [K02020]
pstB (LF65_01254): phosphate ABC transporter ATP-binding protein [K02036; EC 7.3.2.1]
LF65_01252: phosphate transport system permease protein [K02037]
LF65_01253: phosphate transport system permease protein [K02038]
LF65_01251: phosphate transport system substrate-binding protein [K02040]
LF65_04699: ABC transporter [K02045; EC 7.3.2.3]
LF65_04701: sulfate/thiosulfate transport system permease protein [K02046]
LF65_04700: sulfate/thiosulfate transport system permease protein [K02047]
LF65_00709: methionine ABC transporter permease [K02072]
LF65_03985: L-cystine transport system substrate-binding protein [K02424]
LF65_02076: biotin transport system substrate-specific component [K03523]
LF65_02741: sn-glycerol 3-phosphate transport system substrate-binding protein [K05813]
LF65_02739: sn-glycerol 3-phosphate transport system permease protein [K05814]
LF65_02740: sn-glycerol 3-phosphate transport system permease protein [K05815]
LF65_02738: sugar ABC transporter ATP-binding protein [K05816; EC 7.6.2.10]
LF65_03990: glycine/betaine ABC transporter permease [K05846]
LF65_02585: proline/glycine betaine ABC transporter ATP-binding protein [K05847; EC 7.6.2.9]
LF65_03988: glycine/betaine ABC transporter ATP-binding protein [K05847; EC 7.6.2.9]
LF65_03966: ribose pyranase [K06726; EC 5.4.99.62]
LF65_04654: hypothetical protein [K07335]
LF65_05298: teichoic acid transport system permease protein [K09692]
LF65_05297: hypothetical protein [K09693; EC 7.5.2.4]
LF65_03732: cell division protein [K09811]
LF65_03356: cell division ATP-binding protein FtsE [K09812]
LF65_00548: ABC transporter substrate-binding protein [K09815]
LF65_04859: zinc transport system permease protein [K09816]
LF65_04858: metal ABC transporter ATP-binding protein [K09817; EC 7.2.2.20]
LF65_03984: L-cystine transport system permease protein [K10009]
LF65_03141: glutamine ABC transporter substrate-binding protein [K10036]
LF65_03139: glutamine transport system permease protein [K10037]
LF65_03138: peptide ABC transporter ATP-binding protein [K10038; EC 7.4.2.1]
LF65_04683: aspartate/glutamate/glutamine transport system substrate-binding protein [K10039]
LF65_04681: glutamine ABC transporter permease [K10040]
LF65_04682: glutamine ABC transporter permease [K10040]
glnQ (LF65_04684): glutamine ABC transporter ATP-binding protein [K10041; EC 7.4.2.1]
LF65_00948: multiple sugar transport system ATP-binding protein [K10112; EC 7.5.2.-]
LF65_00847: ABC transporter substrate-binding protein [K10117]
LF65_05218: ABC transporter substrate-binding protein [K10117]
LF65_00791: sugar ABC transporter permease [K10119]
LF65_00849: ABC transporter permease [K10119]
LF65_04143: ABC transporter permease [K10119]
LF65_01356: ABC transporter substrate-binding protein [K10188]
LF65_01669: ABC transporter substrate-binding protein [K10188]
LF65_01671: lactose ABC transporter permease [K10190]
LF65_05584: sugar ABC transporter substrate-binding protein [K10439]
LF65_03965: D-ribose transporter ATP-binding protein [K10441; EC 7.5.2.7]
LF65_04154: D-ribose transporter ATP-binding protein [K10441; EC 7.5.2.7]
LF65_05586: D-ribose transporter ATP-binding protein [K10441; EC 7.5.2.7]
LF65_01476: L-arabinose transport system substrate-binding protein [K10537]
LF65_00998: sugar ABC transporter substrate-binding protein [K10540]
LF65_02534: sugar ABC transporter substrate-binding protein [K10540]
LF65_03022: sugar ABC transporter substrate-binding protein [K10540]
LF65_03035: sugar ABC transporter substrate-binding protein [K10540]
LF65_03337: hypothetical protein [K10540]
LF65_03538: sugar ABC transporter substrate-binding protein [K10540]
LF65_03545: sugar ABC transporter substrate-binding protein [K10540]
mglC (LF65_04968): methyl-galactoside transport system permease protein [K10541]
LF65_04969: sugar ABC transporter ATP-binding protein [K10542; EC 7.5.2.11]
xylF (LF65_03153): D-xylose transport system substrate-binding protein [K10543]
LF65_03151: D-xylose transport system permease protein [K10544]
LF65_03152: D-ribose transporter ATP-binding protein [K10545; EC 7.5.2.10]
LF65_04986: putative multiple sugar transport system substrate-binding protein [K10546]
LF65_04984: putative multiple sugar transport system permease protein [K10547]
LF65_04985: putative multiple sugar transport system ATP-binding protein [K10548; EC 7.5.2.-]
LF65_04996: sugar ABC transporter ATP-binding protein [K10820; EC 7.5.2.9]
LF65_05555: oligopeptide transport system ATP-binding protein [K10823]
LF65_03818: taurine ABC transporter ATP-binding protein [K10831; EC 7.6.2.7]
LF65_04133: ABC transporter related protein [K14698; EC 7.-.-.-]
LF65_04132: ABC transporter ATP-binding protein [K14699; EC 7.-.-.-]
LF65_03819: taurine transport system substrate-binding protein [K15551]
LF65_03820: taurine transport system permease protein [K15552]
LF65_00677: ABC transporter ATP-binding protein [K15555; EC 7.6.2.14]
LF65_03303: ABC transporter ATP-binding protein [K15555; EC 7.6.2.14]
LF65_05558: oligopeptide transport system permease protein [K15581]
LF65_05557: oligopeptide transport system permease protein [K15582]
LF65_05556: oligopeptide transport system ATP-binding protein [K15583]
LF65_02402: putative hydroxymethylpyrimidine transport system substrate-binding protein [K15598]
LF65_02401: putative hydroxymethylpyrimidine transport system permease protein [K15599]
LF65_00221: energy-coupling factor transport system permease protein [K16785]
LF65_00219: energy-coupling factor transport system ATP-binding protein [K16786; EC 7.-.-.-]
LF65_00220: energy-coupling factor transport system ATP-binding protein [K16787; EC 7.-.-.-]
LF65_02047: acetoin utilization transport system permease protein [K16919]
LF65_02046: acetoin utilization transport system ATP-binding protein [K16921]
LF65_03309: L-cystine transport system substrate-binding protein [K16957]
LF65_03308: L-cystine transport system permease protein [K16958]
LF65_03307: L-cystine transport system permease protein [K16959]
LF65_03306: amino acid ABC transporter ATP-binding protein [K16960; EC 7.4.2.1]
LF65_03983: amino acid ABC transporter ATP-binding protein [K16960; EC 7.4.2.1]
LF65_05330: arginine/lysine/histidine transport system permease protein [K17077]
LF65_03178: arabinooligosaccharide transport system substrate-binding protein [K17234]
LF65_03177: arabinooligosaccharide transport system permease protein [K17235]
LF65_03176: arabinooligosaccharide transport system permease protein [K17236]
LF65_02684: ATP-binding cassette, subfamily B, multidrug efflux pump [K18889]
LF65_02683: ATP-binding cassette, subfamily B, multidrug efflux pump [K18890]
LF65_02815: bacitracin transport system ATP-binding protein [K19309]
LF65_02816: bacitracin transport system permease protein [K19310]
LF65_03485: lincosamide and streptogramin A transport system ATP-binding/permease protein [K19350]
LF65_02632: lantibiotic transport system ATP-binding protein [K20459]
LF65_02633: lantibiotic transport system permease protein [K20460]
LF65_02634: lantibiotic transport system permease protein [K20461]
LF65_03812: lantibiotic transport system ATP-binding protein [K20490]
LF65_03811: lantibiotic transport system permease protein [K20491]
LF65_03810: lantibiotic transport system permease protein [K20492]
glnQ (LF65_05329): glutamine ABC transporter ATP-binding protein [K23060; EC 7.4.2.1]
LF65_04703: sulfate transporter subunit [K23163]
LF65_04254: iron-siderophore transport system permease protein [K23186]
LF65_04253: iron-siderophore transport system permease protein [K23187]
LF65_04252: iron dicitrate ABC transporter ATP-binding protein [K23188; EC 7.2.2.17, 7.2.2.-]
LF65_03519: ABC transporter permease [K23535]
LF65_04255: iron-siderophore transport system substrate-binding protein [K25286]

The pathway described above: ABC transporters - Clostridium beijerinckii NCIMB 14988
KEGG pathway cbei02010
Class: Environmental Information Processing > Membrane transport
